Organism: Homo sapiens
Category: Metabolite Pathway / Metabolic

Description
A triglyceride (TG, triacylglycerol, TAG, or triacylglyceride) is an ester derived from glycerol and three fatty acids. Triglycerides are the main constituents of body fat in humans and other animals, as well as vegetable fat. They are also present in the blood to enable the bidirectional transference of adipose fat and blood glucose from the liver, and are a major component of human skin oils. (Wikipedia) De novo biosynthesis of triglycerides is also known as the phosphatidic acid pathway, and it is mainly associated with the liver and adipose tissue. All membrane-localized enzymes are coloured dark green in the image. First, dihydroxyacetone phosphate (or glycerone phosphate) from glycolysis is used by the cytosolic enzyme glycerol-3-phosphate dehydrogenase [NAD(+)] to synthesize sn-glycerol 3-phosphate. Second, the mitochondrial outer membrane enzyme glycerol-3-phosphate acyltransferase esterifies an acyl-group to the sn-1 position of sn-glycerol 3-phosphate to form 1-acyl-sn-glycerol 3-phosphate (lysophosphatidic acid or LPA). The next three steps are localized to the endoplasmic reticulum membrane. The enzyme 1-acyl-sn-glycerol-3-phosphate acyltransferase converts LPA into phosphatidic acid (1,2-diacyl-sn-glycerol 3-phosphate) by esterifying an acyl-group to the sn-2 position of the glycerol backbone. Next, magnesium-dependent phosphatidate phosphatase catalyzes the conversion of phosphatidic acid into diacylglycerol. Last, the enzyme diacylglycerol O-acyltransferase synthesizes triacylglycerol from diacylglycerol and a fatty acyl-CoA.

Steps
1. NADH + Dihydroxyacetone phosphate + Hydrogen Ion => NAD + Glycerol 3-phosphate; enzyme: Glycerol-3-phosphate dehydrogenase [NAD(+)], cytoplasmic (GPD1)
2. Eicosadienoyl-CoA + Glycerol 3-phosphate => Coenzyme A + LPA(20:2(11Z,14Z)/0:0); enzyme: Glycerol-3-phosphate acyltransferase 1, mitochondrial (GPAM)
3. Palmityl-CoA + LPA(20:2(11Z,14Z)/0:0) => Coenzyme A + PA(20:2(11Z,14Z)/16:0); enzyme: 1-acyl-sn-glycerol-3-phosphate acyltransferase alpha (AGPAT1)
4. Water + PA(20:2(11Z,14Z)/16:0) => DG(20:2(11Z,14Z)/16:0/0:0) + Phosphate; enzyme: Phosphatidate phosphatase LPIN1 (LPIN1)
5. DG(20:2(11Z,14Z)/16:0/0:0) + Stearidonoyl-CoA => Coenzyme A + TG(20:2(11Z,14Z)/16:0/18:4(6Z,9Z,12Z,15Z)); enzyme: Diacylglycerol O-acyltransferase 1 (DGAT1)

Linked pathways
Glycolysis via Dihydroxyacetone phosphate

Proteins
Glycerol-3-phosphate acyltransferase 1, mitochondrial (GPAM, Q9HCL2); Glycerol-3-phosphate dehydrogenase [NAD(+)], cytoplasmic (GPD1, P21695); 1-acyl-sn-glycerol-3-phosphate acyltransferase alpha (AGPAT1, Q99943); Diacylglycerol O-acyltransferase 1 (DGAT1, O75907); Phosphatidate phosphatase LPIN1 (LPIN1, Q14693)

Metabolites
Coenzyme A; DG(20:2(11Z,14Z)/16:0/0:0); Dihydroxyacetone phosphate; Eicosadienoyl-CoA; Glycerol 3-phosphate; Hydrogen Ion; LPA(20:2(11Z,14Z)/0:0); NAD; NADH; PA(20:2(11Z,14Z)/16:0); Palmityl-CoA; Phosphate; Stearidonoyl-CoA; TG(20:2(11Z,14Z)/16:0/18:4(6Z,9Z,12Z,15Z)); Water

References
PMID 18238778, PMID 21873652, PMID 16214399, PMID 8944226, PMID 24549054, PMID 7772607, PMID 14702039, PMID 17974005

Pathway: De Novo Triacylglycerol Biosynthesis TG(20:2(11Z,14Z)/16:0/18:4(6Z,9Z,12Z,15Z)) (SMP0034545, PW035447)